Core_model_1_0_0_alpha (Subasree514/Flux_Simulations): cysteinebiosynthesisI
Organism: an organism or community that the file does not name
4 reactions.

- L-Serine + ACETYL-COA => O-Acetyl-L-serine + CO-A in the cytoplasm. SERINE-O-ACETTRAN-RXN:Serine O-acetyltransferase (EC 2.3.1.30), no gene assigned.
- O-Acetyl-L-serine + H2S => Acetate + L-Cysteine + H+ in the cytoplasm. ACSERLY-RXN:Cysteine synthase (EC 2.5.1.47), no gene assigned.
- ACETYL-COA + L-Serine => CO-A + O-Acetyl-L-serine in the plastid. SERINE-O-ACETTRAN-RXN:Serine O-acetyltransferase (EC 2.3.1.30), no gene assigned.
- O-Acetyl-L-serine + H2S => L-Cysteine + Acetate + H+ in the plastid. ACSERLY-RXN:Cysteine synthase (EC 2.5.1.47), no gene assigned.